One subsystem of Rectum.out.p_ctg.gfa.seq.fa.len.circular.fa.121 (ParkinsonLab/ChickenGIT_modeling), a genome-scale metabolic model of an organism or community that the file does not name: 40 reactions and 7 genes.

- H+ + NADH + (2E)-Dodecenoyl-[acp] → NAD + Dodecanoyl-ACP in the cytosol. Dodecanoyl-[acyl-carrier protein]:malonyl-CoA C-acyltransferase(decarboxylating, oxoacyl- and enoyl-reducing) (EC 2.3.1.85, 2.3.1.86), encoded by Rectum_out_p_ctg_gfa_seq_fa_len_circular_1126705_1125194 or Rectum_out_p_ctg_gfa_seq_fa_len_circular_1461831_1463360 or Rectum_out_p_ctg_gfa_seq_fa_len_circular_242248_243012 or Rectum_out_p_ctg_gfa_seq_fa_len_circular_613918_613181.
- H+ + Dodecanoyl-ACP + Malonyl-acyl-carrierprotein- → CO2 + 3-oxotetradecanoyl-acp + ACP in the cytosol. dodecanoyl-[acyl-carrier-protein]:malonyl-[acyl-carrier-protein] C-acyltransferase (decarboxylating) (EC 2.3.1.179, 2.3.1.41), encoded by Rectum_out_p_ctg_gfa_seq_fa_len_circular_1126705_1125194 or Rectum_out_p_ctg_gfa_seq_fa_len_circular_1461831_1463360 or Rectum_out_p_ctg_gfa_seq_fa_len_circular_612642_611416 or Rectum_out_p_ctg_gfa_seq_fa_len_circular_613918_613181 or Rectum_out_p_ctg_gfa_seq_fa_len_circular_615888_614971.
- H2O + Dodecanoyl-ACP → H+ + ACP + ddca in the cytosol. Dodecanoyl-[acyl-carrier-protein] hydrolase (EC 3.1.2.21), encoded by Rectum_out_p_ctg_gfa_seq_fa_len_circular_552596_550383.
- (R)-3-Hydroxybutanoyl-[acyl-carrier protein] → H2O + But-2-enoyl-[acyl-carrier protein] in the cytosol. (3R)-3-Hydroxybutanoyl-[acyl-carrier-protein] hydro-lyase (EC 4.2.1.59, 4.2.1.58, 4.2.1.60, 4.2.1.61), no gene assigned.
- H+ + NADH + But-2-enoyl-[acyl-carrier protein] → NAD + Butyryl-ACP in the cytosol. Butyryl-[acyl-carrier protein]:malonyl-CoA C-acyltransferase(decarboxylating, oxoacyl- and enoyl-reducing) (EC 2.3.1.85, 2.3.1.86), encoded by Rectum_out_p_ctg_gfa_seq_fa_len_circular_1126705_1125194 or Rectum_out_p_ctg_gfa_seq_fa_len_circular_1461831_1463360 or Rectum_out_p_ctg_gfa_seq_fa_len_circular_242248_243012 or Rectum_out_p_ctg_gfa_seq_fa_len_circular_613918_613181.
- H+ + Butyryl-ACP + Malonyl-acyl-carrierprotein- → CO2 + 3-Oxohexanoyl-[acp] + ACP in the cytosol. butyryl-[acyl-carrier protein]:malonyl-[acyl-carrier-protein] C-acyltransferase (decarboxylating) (EC 2.3.1.179, 2.3.1.41), encoded by Rectum_out_p_ctg_gfa_seq_fa_len_circular_1126705_1125194 or Rectum_out_p_ctg_gfa_seq_fa_len_circular_1461831_1463360 or Rectum_out_p_ctg_gfa_seq_fa_len_circular_612642_611416 or Rectum_out_p_ctg_gfa_seq_fa_len_circular_613918_613181 or Rectum_out_p_ctg_gfa_seq_fa_len_circular_615888_614971.
- (R)-3-Hydroxyacyl-[acyl-carrier protein] ⇌ H2O + But-2-enoyl-[acyl-carrier protein] in the cytosol. 3-hydroxyacyl-[acyl-carrier-protein] dehydratase (n-C4:0) (EC 4.2.1.59, 4.2.1.58, 4.2.1.60, 4.2.1.61), no gene assigned.
- D-3-Hydroxyhexanoyl-[acp] ⇌ H2O + (2E)-Hexenoyl-[acp] in the cytosol. (3R)-3-Hydroxybutanoyl-[acyl-carrier-protein] hydro-lyase (EC 2.3.1.85, 2.3.1.86), encoded by Rectum_out_p_ctg_gfa_seq_fa_len_circular_1126705_1125194 or Rectum_out_p_ctg_gfa_seq_fa_len_circular_1461831_1463360 or Rectum_out_p_ctg_gfa_seq_fa_len_circular_613918_613181.
- H+ + NADH + (2E)-Hexenoyl-[acp] → NAD + Hexanoyl-ACP in the cytosol. Hexanoyl-[acyl-carrier protein]:malonyl-CoA C-acyltransferase(decarboxylating, oxoacyl- and enoyl-reducing) (EC 2.3.1.85, 2.3.1.86), encoded by Rectum_out_p_ctg_gfa_seq_fa_len_circular_1126705_1125194 or Rectum_out_p_ctg_gfa_seq_fa_len_circular_1461831_1463360 or Rectum_out_p_ctg_gfa_seq_fa_len_circular_242248_243012 or Rectum_out_p_ctg_gfa_seq_fa_len_circular_613918_613181.
- H+ + Hexanoyl-ACP + Malonyl-acyl-carrierprotein- → CO2 + 3-oxooctanoyl-acp + ACP in the cytosol. hexanoyl-[acyl-carrier protein]:malonyl-[acyl-carrier-protein] C-acyltransferase (decarboxylating) (EC 2.3.1.179, 2.3.1.41), encoded by Rectum_out_p_ctg_gfa_seq_fa_len_circular_1126705_1125194 or Rectum_out_p_ctg_gfa_seq_fa_len_circular_1461831_1463360 or Rectum_out_p_ctg_gfa_seq_fa_len_circular_612642_611416 or Rectum_out_p_ctg_gfa_seq_fa_len_circular_613918_613181 or Rectum_out_p_ctg_gfa_seq_fa_len_circular_615888_614971.
- R-3-hydroxypalmitoyl-acyl-carrierprotein- ⇌ H2O + (2E)-Hexadecenoyl-[acp] in the cytosol. (3R)-3-Hydroxypalmitoyl-[acyl-carrier-protein] hydro-lyase (EC 2.3.1.85, 2.3.1.86), encoded by Rectum_out_p_ctg_gfa_seq_fa_len_circular_1126705_1125194 or Rectum_out_p_ctg_gfa_seq_fa_len_circular_1461831_1463360 or Rectum_out_p_ctg_gfa_seq_fa_len_circular_613918_613181.
- H+ + NADH + (2E)-Hexadecenoyl-[acp] → NAD + hexadecanoyl-acp in the cytosol. Hexadecanoyl-[acyl-carrier protein]:malonyl-CoA C-acyltransferase(decarboxylating, oxoacyl- and enoyl-reducing) (EC 2.3.1.85, 2.3.1.86), encoded by Rectum_out_p_ctg_gfa_seq_fa_len_circular_1126705_1125194 or Rectum_out_p_ctg_gfa_seq_fa_len_circular_1461831_1463360 or Rectum_out_p_ctg_gfa_seq_fa_len_circular_242248_243012 or Rectum_out_p_ctg_gfa_seq_fa_len_circular_613918_613181.
- H+ + NADH + (2E)-Hexadecenoyl-[acp] → NAD + Palmitoyl-ACP in the cytosol. trans hexadecenoyl-[acp] reductase (EC 1.3.1.9), encoded by Rectum_out_p_ctg_gfa_seq_fa_len_circular_242248_243012.
- (R)-3-Hydroxydecanoyl-[acyl-carrier protein] ⇌ H2O + (2E)-Decenoyl-[acp] in the cytosol. (3R)-3-Hydroxybutanoyl-[acyl-carrier-protein] hydro-lyase (EC 2.3.1.85, 2.3.1.86), encoded by Rectum_out_p_ctg_gfa_seq_fa_len_circular_1126705_1125194 or Rectum_out_p_ctg_gfa_seq_fa_len_circular_1461831_1463360 or Rectum_out_p_ctg_gfa_seq_fa_len_circular_613918_613181.
- H+ + NADH + (2E)-Decenoyl-[acp] → NAD + Decanoyl-ACP in the cytosol. Decanoyl-[acyl-carrier protein]:malonyl-CoA C-acyltransferase(decarboxylating, oxoacyl- and enoyl-reducing) (EC 2.3.1.85, 2.3.1.86), encoded by Rectum_out_p_ctg_gfa_seq_fa_len_circular_1126705_1125194 or Rectum_out_p_ctg_gfa_seq_fa_len_circular_1461831_1463360 or Rectum_out_p_ctg_gfa_seq_fa_len_circular_242248_243012 or Rectum_out_p_ctg_gfa_seq_fa_len_circular_613918_613181.
- H+ + Decanoyl-ACP + Malonyl-acyl-carrierprotein- → CO2 + 3-oxododecanoyl-acp + ACP in the cytosol. Decanoyl-[acyl-carrier protein]:malonyl-[acyl-carrier-protein] C-acyltransferase (decarboxylating) (EC 2.3.1.179, 2.3.1.41), encoded by Rectum_out_p_ctg_gfa_seq_fa_len_circular_1126705_1125194 or Rectum_out_p_ctg_gfa_seq_fa_len_circular_1461831_1463360 or Rectum_out_p_ctg_gfa_seq_fa_len_circular_612642_611416 or Rectum_out_p_ctg_gfa_seq_fa_len_circular_613918_613181 or Rectum_out_p_ctg_gfa_seq_fa_len_circular_615888_614971.
- H2O + Decanoyl-ACP → H+ + ACP + Decanoate in the cytosol. fatty-acyl-ACP hydrolase (EC 3.1.2.14), no gene assigned.
- (R)-3-Hydroxyoctanoyl-[acyl-carrier protein] → H2O + (2E)-Octenoyl-[acp] in the cytosol. (3R)-3-Hydroxybutanoyl-[acyl-carrier-protein] hydro-lyase (EC 2.3.1.85, 2.3.1.86), encoded by Rectum_out_p_ctg_gfa_seq_fa_len_circular_1126705_1125194 or Rectum_out_p_ctg_gfa_seq_fa_len_circular_1461831_1463360 or Rectum_out_p_ctg_gfa_seq_fa_len_circular_613918_613181.
- H+ + NADH + (2E)-Octenoyl-[acp] → NAD + Octanoyl-ACP in the cytosol. Octanoyl-[acyl-carrier protein]:malonyl-CoA C-acyltransferase(decarboxylating, oxoacyl- and enoyl-reducing) (EC 2.3.1.85, 2.3.1.86), encoded by Rectum_out_p_ctg_gfa_seq_fa_len_circular_1126705_1125194 or Rectum_out_p_ctg_gfa_seq_fa_len_circular_1461831_1463360 or Rectum_out_p_ctg_gfa_seq_fa_len_circular_242248_243012 or Rectum_out_p_ctg_gfa_seq_fa_len_circular_613918_613181.
- H+ + Octanoyl-ACP + Malonyl-acyl-carrierprotein- → CO2 + 3-oxodecanoyl-acp + ACP in the cytosol. Octanoyl-[acyl-carrier protein]:malonyl-[acyl-carrier-protein] C-acyltransferase (decarboxylating) (EC 2.3.1.179, 2.3.1.41), encoded by Rectum_out_p_ctg_gfa_seq_fa_len_circular_1126705_1125194 or Rectum_out_p_ctg_gfa_seq_fa_len_circular_1461831_1463360 or Rectum_out_p_ctg_gfa_seq_fa_len_circular_612642_611416 or Rectum_out_p_ctg_gfa_seq_fa_len_circular_613918_613181 or Rectum_out_p_ctg_gfa_seq_fa_len_circular_615888_614971.
- H2O + Octanoyl-ACP → H+ + ACP + octanoate in the cytosol. fatty-acyl-ACP hydrolase (EC 3.1.2.14), no gene assigned.
- HMA ⇌ H2O + (2E)-Tetradecenoyl-[acp] in the cytosol. (3R)-3-Hydroxypalmitoyl-[acyl-carrier-protein] hydro-lyase (EC 2.3.1.85, 2.3.1.86), encoded by Rectum_out_p_ctg_gfa_seq_fa_len_circular_1126705_1125194 or Rectum_out_p_ctg_gfa_seq_fa_len_circular_1461831_1463360 or Rectum_out_p_ctg_gfa_seq_fa_len_circular_613918_613181.
- H+ + NADH + (2E)-Tetradecenoyl-[acp] → NAD + Myristoyl-ACP in the cytosol. Tetradecanoyl-[acyl-carrier protein]:malonyl-CoA C-acyltransferase(decarboxylating, oxoacyl- and enoyl-reducing) (EC 2.3.1.85, 2.3.1.86), encoded by Rectum_out_p_ctg_gfa_seq_fa_len_circular_1126705_1125194 or Rectum_out_p_ctg_gfa_seq_fa_len_circular_1461831_1463360 or Rectum_out_p_ctg_gfa_seq_fa_len_circular_242248_243012 or Rectum_out_p_ctg_gfa_seq_fa_len_circular_613918_613181.
- H+ + Myristoyl-ACP + Malonyl-acyl-carrierprotein- → CO2 + 3-oxohexadecanoyl-acp + ACP in the cytosol. Tetradecanoyl-[acyl-carrier protein]:malonyl-[acyl-carrier-protein] C-acyltransferase (decarboxylating) (EC 2.3.1.179, 2.3.1.41), encoded by Rectum_out_p_ctg_gfa_seq_fa_len_circular_1126705_1125194 or Rectum_out_p_ctg_gfa_seq_fa_len_circular_1461831_1463360 or Rectum_out_p_ctg_gfa_seq_fa_len_circular_612642_611416 or Rectum_out_p_ctg_gfa_seq_fa_len_circular_613918_613181 or Rectum_out_p_ctg_gfa_seq_fa_len_circular_615888_614971.
- H2O + Myristoyl-ACP → H+ + ACP + Myristic acid in the cytosol. fatty-acyl-ACP hydrolase (EC 3.1.2.14), no gene assigned.
- H+ + Malonyl-acyl-carrierprotein- + Acetyl-ACP → CO2 + Acetoacetyl-ACP + ACP in the cytosol. Acyl-[acyl-carrier-protein]:malonyl-[acyl-carrier-protein] C-acyltransferase (decarboxylating) (EC 2.3.1.179, 2.3.1.41), encoded by Rectum_out_p_ctg_gfa_seq_fa_len_circular_1126705_1125194 or Rectum_out_p_ctg_gfa_seq_fa_len_circular_1461831_1463360 or Rectum_out_p_ctg_gfa_seq_fa_len_circular_612642_611416 or Rectum_out_p_ctg_gfa_seq_fa_len_circular_613918_613181 or Rectum_out_p_ctg_gfa_seq_fa_len_circular_615888_614971.
- H+ + NADH + trans-2,3-Dehydroacyl-[acyl-carrier protein] → NAD + Acyl-[acyl-carrier protein] in the cytosol. acyl-[acyl-carrier-protein]:NAD+ oxidoreductase (EC 1.3.1.9), encoded by Rectum_out_p_ctg_gfa_seq_fa_len_circular_242248_243012.
- R-3-hydroxypalmitoyl-acyl-carrierprotein- ⇌ H2O + 2-Hexadecenoyl-[acyl-carrier protein] in the cytosol. (3R)-3-Hydroxypalmitoyl-[acyl-carrier protein] hydro-lyase (EC 4.2.1.59, 4.2.1.58, 4.2.1.60, 4.2.1.61), no gene assigned.
- H+ + NADH + (2E)-Octadecenoyl-[acp] → NAD + Stearoyl-[acyl-carrier protein] in the cytosol. rxn07579 (EC 1.3.1.9), encoded by Rectum_out_p_ctg_gfa_seq_fa_len_circular_242248_243012.
- H2O + Stearoyl-[acyl-carrier protein] → H+ + ACP + ocdca in the cytosol. RXN-9548 (EC 3.1.2.14), no gene assigned.
- (R)-3-hydroxy-cis-dodec-5-enoyl-[acyl-carrier protein] → H2O + trans-3-cis-5-dodecenoyl-[acyl-carrier protein] in the cytosol. 3-hydroxyacyl-[acyl-carrier-protein] dehydratase (n-C12:1) (EC 4.2.1.59, 4.2.1.58, 4.2.1.60, 4.2.1.61), no gene assigned.
- H+ + NADH + trans-3-cis-5-dodecenoyl-[acyl-carrier protein] ⇌ NAD + cis-dodec-5-enoyl-[acyl-carrier protein] in the cytosol. enoyl-[acyl-carrier-protein] reductase (NADH) (n-C12:1) (EC 1.3.1.9), encoded by Rectum_out_p_ctg_gfa_seq_fa_len_circular_242248_243012.
- (R)-3-hydroxy-cis-myristol-7-eoyl-[acyl-carrier protein] → H2O + trans-3-cis-7-myristoleoyl-[acyl-carrier protein] in the cytosol. 3-hydroxyacyl-[acyl-carrier-protein] dehydratase (n-C14:1) (EC 4.2.1.59, 4.2.1.58, 4.2.1.60, 4.2.1.61), no gene assigned.
- H+ + NADH + trans-3-cis-7-myristoleoyl-[acyl-carrier protein] ⇌ NAD + Tetradecenoyl-ACP in the cytosol. enoyl-[acyl-carrier-protein] reductase (NADH) (n-C14:1) (EC 1.3.1.9), encoded by Rectum_out_p_ctg_gfa_seq_fa_len_circular_242248_243012.
- (R)-3-hydroxy-cis-palm-9-eoyl-[acyl-carrier protein] → H2O + trans-3-cis-9-palmitoleoyl-[acyl-carrier protein] in the cytosol. 3-hydroxyacyl-[acyl-carrier-protein] dehydratase (n-C16:1) (EC 4.2.1.59, 4.2.1.58, 4.2.1.60, 4.2.1.61), no gene assigned.
- H+ + NADH + trans-3-cis-9-palmitoleoyl-[acyl-carrier protein] ⇌ NAD + Hexadecenoyl-ACP in the cytosol. enoyl-[acyl-carrier-protein] reductase (NADH) (n-C16:1) (EC 1.3.1.9), encoded by Rectum_out_p_ctg_gfa_seq_fa_len_circular_242248_243012.
- R-3-Hydroxyoctadecanoyl-acyl-carrierprotein- → H2O + trans-octadec-2-enoyl-[acyl-carrier protein] in the cytosol. 3-hydroxyacyl-[acyl-carrier-protein] dehydratase (n-C18:0) (EC 4.2.1.59, 4.2.1.58, 4.2.1.60, 4.2.1.61), no gene assigned.
- (R)-3-hydroxy-cis-vacc-11-enoyl-[acyl-carrier protein] → H2O + trans-3-cis-11-vacceoyl-[acyl-carrier protein] in the cytosol. 3-hydroxyacyl-[acyl-carrier-protein] dehydratase (n-C18:1) (EC 4.2.1.59, 4.2.1.58, 4.2.1.60, 4.2.1.61), no gene assigned.
- H+ + NADH + trans-3-cis-11-vacceoyl-[acyl-carrier protein] ⇌ NAD + Octadecenoyl-ACP in the cytosol. enoyl-[acyl-carrier-protein] reductase (NADH) (n-C18:1) (EC 1.3.1.9), encoded by Rectum_out_p_ctg_gfa_seq_fa_len_circular_242248_243012.
- H2O + Octadecanoyl-ACP → H+ + ACP + ocdca in the cytosol. fatty-acyl-ACP hydrolase (EC 3.1.2.14), no gene assigned.

Genes: Rectum_out_p_ctg_gfa_seq_fa_len_circular_1126705_1125194, Rectum_out_p_ctg_gfa_seq_fa_len_circular_1461831_1463360, Rectum_out_p_ctg_gfa_seq_fa_len_circular_242248_243012, Rectum_out_p_ctg_gfa_seq_fa_len_circular_613918_613181, Rectum_out_p_ctg_gfa_seq_fa_len_circular_612642_611416, Rectum_out_p_ctg_gfa_seq_fa_len_circular_615888_614971, Rectum_out_p_ctg_gfa_seq_fa_len_circular_552596_550383

Subsystem: cis-vaccenate biosynthesis